Path2Models BMID000000141132: Dioxin degradation
Organism: Acidithiobacillus ferrivorans SS3
2 reactions and 1 gene.
The model assigns no subsystems; reactions are grouped by the KEGG pathway of their KEGG reaction, so a group may be only a fragment of its pathway. Arrows are two-way because the pipeline did not curate directions.

1. acetaldehyde:NAD+ oxidoreductase (CoA-acetylating) (MNXR353_i), EC 1.2.1.10
   H(+) + NADH(2-) + acetyl-CoA(4-) ⇌ CoA + acetaldehyde + NAD(+)  (intracellular)
   Genes: MetaCyc_GH39_1698_MONOMER

2. 4-Oxalocrotonate carboxy-lyase (MNXR59375_i), EC 4.1.1.77
   H(+) + (3E)-2-oxohex-3-enedioate ⇌ CO(2) + 2-Hydroxy-2,4-pentadienoate  (intracellular)